One subsystem of Zea_mays_SEED_model (pascalschlaepferprivate/fba_model_tests), a genome-scale metabolic model of an organism or community that the file does not name: 15 reactions.
The model file names no subsystems; reactions are grouped by the subsystem or pathway that their identifiers have in BiGG, VMH, KEGG or MetaCyc, so a group may be only a fragment of its pathway.

reaction | equation | compartment | EC | gene rule | PMID
FAD nucleotidohydrolase | H2O + FAD -> AMP + FMN + 2 H+ | cytosol_0 | 3.6.1.18, 3.6.1.9 | unknown gene | -
ATP:FMN adenylyltransferase | ATP + FMN <-> PPi + FAD | cytosol_0 | 2.7.7.2 | unknown gene | -
Riboflavin-5-phosphate phosphohydrolase (acid optimum) | H2O + FMN <-> Phosphate + Riboflavin | cytosol_0 | 3.1.3.-, 3.1.3.102, 3.1.3.2 | unknown gene | -
ATP:riboflavin 5'-phosphotransferase | ATP + Riboflavin -> ADP + FMN + H+ | cytosol_0 | 2.7.1.26 | unknown gene | -
FAD nucleotidohydrolase | H2O + FAD -> AMP + FMN + 2 H+ | stroma_0 | 3.6.1.18, 3.6.1.9 | unknown gene | -
ATP:FMN adenylyltransferase | ATP + FMN <-> PPi + FAD | stroma_0 | 2.7.7.2 | unknown gene | -
Riboflavin-5-phosphate phosphohydrolase (acid optimum) | H2O + FMN <-> Phosphate + Riboflavin | stroma_0 | 3.1.3.-, 3.1.3.102, 3.1.3.2 | unknown gene | -
ATP:riboflavin 5'-phosphotransferase | ATP + Riboflavin -> ADP + FMN + H+ | stroma_0 | 2.7.1.26 | unknown gene | -
GTP 7 8 8 9 dihydrolase diphosphate forming d0 | 3 H2O + GTP -> PPi + Formate + 3 H+ + 2,5-Diamino-6-(5'-phosphoribosylamino)-4-pyrimidineone | stroma_0 | 3.5.4.25 | unknown gene | -
2 5 Diamino 6 hydroxy 4 5 phosphoribosylamino pyrimidine 2 aminohydrolase d0 | H2O + H+ + 2,5-Diamino-6-(5'-phosphoribosylamino)-4-pyrimidineone -> NH3 + 5-Amino-6--5-phosphoribosylaminouracil | stroma_0 | 3.5.4.26 | unknown gene | -
5-amino-6-(5-phosphoribitylamino)uracil:NADP+ 1'-oxidoreductase | NADP + 5-Amino-6--5-phosphoribitylaminouracil <-> NADPH + H+ + 5-Amino-6--5-phosphoribosylaminouracil | stroma_0 | 1.1.1.193 | unknown gene | -
pyrimidine phosphatase | H2O + 5-Amino-6--5-phosphoribitylaminouracil <-> Phosphate + 4--1-D-Ribitylamino-5-aminouracil | stroma_0 | 3.1.3.-, 3.1.3.104 | unknown gene | -
5 amino 6 D ribitylaminouracil butanedionetransferase d0 | 4--1-D-Ribitylamino-5-aminouracil + 3-4-dihydroxy-2-butanone4-phosphate <-> 2 H2O + Phosphate + H+ + 6-7-Dimethyl-8--1-D-ribityllumazine | stroma_0 | 2.5.1.78 | unknown gene | -
6 7 Dimethyl 8 1 D ribityllumazine 6 7 dimethyl 8 1 D ribityllumazine 2 3 butanediyltransferase d0 | H+ + 2 6-7-Dimethyl-8--1-D-ribityllumazine -> Riboflavin + 4--1-D-Ribitylamino-5-aminouracil | stroma_0 | 2.5.1.9 | unknown gene | -
D ribulose 5 phosphate formate lyase L 3 4 dihydroxybutan 2 one 4 phosphate forming d0 | D-Ribulose5-phosphate -> Formate + H+ + 3-4-dihydroxy-2-butanone4-phosphate | stroma_0 | 4.1.99.12 | unknown gene | -

Subsystem: Riboflavin metabolism